One subsystem of SRR9220502.asm1 (Gibbons-Lab/2021_microbiome_course_data), a genome-scale metabolic model of an organism or community that the file does not name: 13 reactions and 14 genes.
The model file names no subsystems; reactions are grouped by the subsystem or pathway that their identifiers have in BiGG, VMH, KEGG or MetaCyc, so a group may be only a fragment of its pathway.

reaction | equation | compartment | EC | gene rule | PMID
Phosphoribosylpyrophosphate synthetase | ATP + Alpha-D-Ribose 5-phosphate ⇌ AMP + H+ + 5-Phospho-alpha-D-ribose 1-diphosphate | cytosol | 2.7.6.1 | k141_25_125 or k141_72_43 | -
ATP phosphoribosyltransferase | ATP + 5-Phospho-alpha-D-ribose 1-diphosphate → Diphosphate + 1-(5-Phosphoribosyl)-ATP | cytosol | 2.4.2.17 | k141_100_225 | -
Phosphoribosyl-ATP pyrophosphatase | H2O + 1-(5-Phosphoribosyl)-ATP → H+ + Diphosphate + 1-(5-Phosphoribosyl)-AMP | cytosol | 3.6.1.31 | k141_100_218 or k141_100_224 or k141_35_385 | -
Phosphoribosyl-AMP cyclohydrolase | H2O + 1-(5-Phosphoribosyl)-AMP → 1-(5-Phosphoribosyl)-5-[(5-phosphoribosylamino)methylideneamino]imidazole-4-carboxamide | cytosol | 3.5.4.19 | k141_100_218 or k141_100_224 | -
1-(5-phosphoribosyl)-5-[(5-phosphoribosylamino)methylideneamino)imidazole-4-carboxamide isomerase | 1-(5-Phosphoribosyl)-5-[(5-phosphoribosylamino)methylideneamino]imidazole-4-carboxamide ⇌ 5-[(5-phospho-1-deoxyribulos-1-ylamino)methylideneamino]-1-(5-phosphoribosyl)imidazole-4-carboxamide | cytosol | 5.3.1.16 | k141_100_220 | -
Imidazole-glycerol-3-phosphate synthase | L-Glutamine + 5-[(5-phospho-1-deoxyribulos-1-ylamino)methylideneamino]-1-(5-phosphoribosyl)imidazole-4-carboxamide → 5-Amino-1-(5-Phospho-D-ribosyl)imidazole-4-carboxamide + D-erythro-1-(Imidazol-4-yl)glycerol 3-phosphate + L-Glutamate + H+ | cytosol | 2.4.2.-, 4.1.3.- | k141_100_219 or k141_100_221 or (k141_100_219 and k141_100_221) | -
Imidazoleglycerol-phosphate dehydratase | D-erythro-1-(Imidazol-4-yl)glycerol 3-phosphate → H2O + 3-(Imidazol-4-yl)-2-oxopropyl phosphate | cytosol | 4.2.1.19 | k141_100_222 | -
Histidinol-phosphate transaminase | L-Glutamate + 3-(Imidazol-4-yl)-2-oxopropyl phosphate → 2-Oxoglutarate + L-Histidinol phosphate | cytosol | 2.6.1.9 | k141_100_223 or k141_116_115 or k141_118_130 | -
Histidinol-phosphatase | H2O + L-Histidinol phosphate → L-Histidinol + Phosphate | cytosol | 3.1.3.15 | k141_100_222 or k141_116_271 | -
Histidinol dehydrogenase, cytosol | H2O + L-Histidinol + 2 NAD+ → 3 H+ + L-Histidine + 2 NADH | cytosol | 1.1.1.23 | k141_100_224 | -
Histidinol dehydrogenase | H2O + L-Histidinol + 2 NAD+ → 3 H+ + L-Histidine + 2 NADH | cytosol | 1.1.1.23 | k141_100_224 | -
Histidinol dehydrogenase step (Histidinal forming) | L-Histidinol + NAD+ ⇌ H+ + L-histidinal + NADH | cytosol | - | k141_100_224 | -
Histidinol dehydrogenase (histidine forming) | H2O + L-histidinal + NAD+ → 2 H+ + L-Histidine + NADH | cytosol | - | k141_100_224 | -

Genes: k141_100_225, k141_100_224, k141_100_222, k141_116_271, k141_100_223, k141_116_115, k141_118_130, k141_100_219, k141_100_221, k141_100_218, k141_35_385, k141_100_220, k141_25_125, k141_72_43

Subsystem: Histidine metabolism